E. coli iJR904 (bioasp/meneco-pp): Transport, Inner Membrane (part 1 of 2)
Organism: an organism or community that the file does not name
241 reactions.
The model file names no subsystems; reactions are grouped by the subsystem or pathway that their identifiers have in BiGG, VMH, KEGG or MetaCyc, so a group may be only a fragment of its pathway.

- 1,2-Diacyl-sn-glycerol (ditetradecanoyl, n-C14:0) [periplasm] → 1,2-Diacyl-sn-glycerol (ditetradecanoyl, n-C14:0) [cytosol]. 1,2 diacylglycerol transport via flipping (periplasm to cytoplasm, n-C14:0), no gene assigned.
- 1,2-Diacyl-sn-glycerol (dihexadecanoyl, n-C16:0) [periplasm] → 1,2-Diacyl-sn-glycerol (dihexadecanoyl, n-C16:0) [cytosol]. 1,2 diacylglycerol transport via flipping (periplasm to cytoplasm, n-C16:0), no gene assigned.
- 1,2-Diacyl-sn-glycerol (dihexadec-9-enoyl, n-C16:1) [periplasm] → 1,2-Diacyl-sn-glycerol (dihexadec-9-enoyl, n-C16:1) [cytosol]. 1,2 diacylglycerol transport via flipping (periplasm to cytoplasm, n-C16:1), no gene assigned.
- 1,2-Diacyl-sn-glycerol (dioctadec-11-enoyl, n-C18:1) [periplasm] → 1,2-Diacyl-sn-glycerol (dioctadec-11-enoyl, n-C18:1) [cytosol]. 1,2 diacylglycerol transport via flipping (periplasm to cytoplasm, n-C18:1), no gene assigned.
- (R)-Propane-1,2-diol [periplasm] ⇌ (R)-Propane-1,2-diol [cytosol]. (R)-Propane-1,2-diol facilitated transport (periplasm), no gene assigned.
- (S)-Propane-1,2-diol [periplasm] ⇌ (S)-Propane-1,2-diol [cytosol]. (S)-Propane-1,2-diol facilitated transport (periplasm), no gene assigned.
- ATP C10H12N5O13P3 [cytosol] + H2O [cytosol] + 1,4-alpha-D-glucan [periplasm] → ADP C10H12N5O10P2 [cytosol] + H+ [cytosol] + Phosphate [cytosol] + 1,4-alpha-D-glucan [cytosol]. 1,4-alpha-D-glucan transport via ABC system (periplasm), no gene assigned.
- 2,3-diaminopropionate [periplasm] + H+ [periplasm] → H+ [cytosol] + 2,3-diaminopropionate [cytosol]. 2,3-diaminopropionate transport in via proton symport, no gene assigned.
- 2-dodecanoyl-sn-glycerol 3-phosphate [periplasm] → 2-dodecanoyl-sn-glycerol 3-phosphate [cytosol]. 2-Acyl-sn-glycero-3-phosphatidate (n-C12:0) transporter via facilitated diffusion (periplasm), no gene assigned.
- 2-tetradecanoyl-sn-glycerol 3-phosphate [periplasm] → 2-tetradecanoyl-sn-glycerol 3-phosphate [cytosol]. 2-Acyl-sn-glycero-3-phosphatidate (n-C14:0) transporter via facilitated diffusion (periplasm), no gene assigned.
- 2-tetradec-7-enoyl-sn-glycerol 3-phosphate [periplasm] → 2-tetradec-7-enoyl-sn-glycerol 3-phosphate [cytosol]. 2-Acyl-sn-glycero-3-phosphatidate (n-C14:1) transporter via facilitated diffusion (periplasm), no gene assigned.
- 2-hexadecanoyl-sn-glycerol 3-phosphate [periplasm] → 2-hexadecanoyl-sn-glycerol 3-phosphate [cytosol]. 2-Acyl-sn-glycero-3-phosphatidate (n-C16:0) transporter via facilitated diffusion (periplasm), no gene assigned.
- 2-hexadec-9-enoyl-sn-glycerol 3-phosphate [periplasm] → 2-hexadec-9-enoyl-sn-glycerol 3-phosphate [cytosol]. 2-Acyl-sn-glycero-3-phosphatidate (n-C16:1) transporter via facilitated diffusion (periplasm), no gene assigned.
- 2-octadecanoyl-sn-glycerol 3-phosphate [periplasm] → 2-octadecanoyl-sn-glycerol 3-phosphate [cytosol]. 2-Acyl-sn-glycero-3-phosphatidate (n-C18:0) transporter via facilitated diffusion (periplasm), no gene assigned.
- 2-octadec-11-enoyl-sn-glycerol 3-phosphate [periplasm] → 2-octadec-11-enoyl-sn-glycerol 3-phosphate [cytosol]. 2-Acyl-sn-glycero-3-phosphatidate (n-C18:1) transporter via facilitated diffusion (periplasm), no gene assigned.
- 2-Acyl-sn-glycero-3-phosphoethanolamine (n-C14:1) [periplasm] → 2-Acyl-sn-glycero-3-phosphoethanolamine (n-C14:1) [cytosol]. 2-Acyl-sn-glycero-3-phosphoethanolamine (n-C14:1) transporter via facilitated diffusion (periplasm), no gene assigned.
- 2-Acyl-sn-glycero-3-phosphoethanolamine (n-C16:0) [periplasm] → 2-Acyl-sn-glycero-3-phosphoethanolamine (n-C16:0) [cytosol]. 2-Acyl-sn-glycero-3-phosphoethanolamine (n-C16:0) transporter via facilitated diffusion (periplasm), no gene assigned.
- 2-Acyl-sn-glycero-3-phosphoethanolamine (n-C16:1) [periplasm] → 2-Acyl-sn-glycero-3-phosphoethanolamine (n-C16:1) [cytosol]. 2-Acyl-sn-glycero-3-phosphoethanolamine (n-C16:1) transporter via facilitated diffusion (periplasm), no gene assigned.
- 2-Acyl-sn-glycero-3-phosphoethanolamine (n-C18:0) [periplasm] → 2-Acyl-sn-glycero-3-phosphoethanolamine (n-C18:0) [cytosol]. 2-Acyl-sn-glycero-3-phosphoethanolamine (n-C18:0) transporter via facilitated diffusion (periplasm), no gene assigned.
- 2-Acyl-sn-glycero-3-phosphoethanolamine (n-C18:1) [periplasm] → 2-Acyl-sn-glycero-3-phosphoethanolamine (n-C18:1) [cytosol]. 2-Acyl-sn-glycero-3-phosphoethanolamine (n-C18:1) transporter via facilitated diffusion (periplasm), no gene assigned.
- 2-Acyl-sn-glycero-3-phosphoglycerol (n-C12:0) [periplasm] → 2-Acyl-sn-glycero-3-phosphoglycerol (n-C12:0) [cytosol]. 2-Acyl-sn-glycero-3-phosphoglycerol (n-C12:0) transporter via facilitated diffusion (periplasm), no gene assigned.
- 2-Acyl-sn-glycero-3-phosphoglycerol (n-C14:0) [periplasm] → 2-Acyl-sn-glycero-3-phosphoglycerol (n-C14:0) [cytosol]. 2-Acyl-sn-glycero-3-phosphoglycerol (n-C14:0) transporter via facilitated diffusion (periplasm), no gene assigned.
- 2-Acyl-sn-glycero-3-phosphoglycerol (n-C14:1) [periplasm] → 2-Acyl-sn-glycero-3-phosphoglycerol (n-C14:1) [cytosol]. 2-Acyl-sn-glycero-3-phosphoglycerol (n-C14:1) transporter via facilitated diffusion (periplasm), no gene assigned.
- 2-Acyl-sn-glycero-3-phosphoglycerol (n-C16:0) [periplasm] → 2-Acyl-sn-glycero-3-phosphoglycerol (n-C16:0) [cytosol]. 2-Acyl-sn-glycero-3-phosphoglycerol (n-C16:0) transporter via facilitated diffusion (periplasm), no gene assigned.
- 2-Acyl-sn-glycero-3-phosphoglycerol (n-C16:1) [periplasm] → 2-Acyl-sn-glycero-3-phosphoglycerol (n-C16:1) [cytosol]. 2-Acyl-sn-glycero-3-phosphoglycerol (n-C16:1) transporter via facilitated diffusion (periplasm), no gene assigned.
- 2-Acyl-sn-glycero-3-phosphoglycerol (n-C18:0) [periplasm] → 2-Acyl-sn-glycero-3-phosphoglycerol (n-C18:0) [cytosol]. 2-Acyl-sn-glycero-3-phosphoglycerol (n-C18:0) transporter via facilitated diffusion (periplasm), no gene assigned.
- 2-Acyl-sn-glycero-3-phosphoglycerol (n-C18:1) [periplasm] → 2-Acyl-sn-glycero-3-phosphoglycerol (n-C18:1) [cytosol]. 2-Acyl-sn-glycero-3-phosphoglycerol (n-C18:1) transporter via facilitated diffusion (periplasm), no gene assigned.
- 3-Hydroxypropanoate [cytosol] + H+ [cytosol] → 3-Hydroxypropanoate [periplasm] + H+ [periplasm]. 3-hydroxypropionate transport via proton symport (periplasm), no gene assigned.
- 5-Dehydro-D-gluconate [periplasm] + H+ [periplasm] ⇌ 5-Dehydro-D-gluconate [cytosol] + H+ [cytosol]. 5-Dehydro-D-gluconate transport via proton symport, reversible (periplasm), no gene assigned.
- 5-Methylthio-D-ribose [cytosol] + H+ [cytosol] → 5-Methylthio-D-ribose [periplasm] + H+ [periplasm]. 5-Methylthio-D-ribose transport via proton symport (periplasm), no gene assigned.
- Acetoacetate [periplasm] + H+ [periplasm] ⇌ H+ [cytosol] + Acetoacetate [cytosol]. Acetoacetate transport via proton symport  (periplasm), no gene assigned.
- Acetaldehyde [periplasm] ⇌ Acetaldehyde [cytosol]. Acetaldehyde reversible transport (periplasm), no gene assigned.
- Phosphoenolpyruvate [cytosol] + N-Acetyl-D-glucosamine [periplasm] → Pyruvate [cytosol] + N-Acetyl-D-glucosamine 6-phosphate [cytosol]. N-Acetyl-D-glucosamine transport via PEP:Pyr PTS  (periplasm), no gene assigned.
- Phosphoenolpyruvate [cytosol] + N-Acetylmuramate [periplasm] → Pyruvate [cytosol] + N-acetylmuramate 6-phosphate [cytosol]. N-acetylmuramate transport via PEP:Pyr PTS (periplasm), no gene assigned.
- N-Acetylneuraminate [periplasm] + H+ [periplasm] → H+ [cytosol] + N-Acetylneuraminate [cytosol]. N-acetylneuraminate proton symport (periplasm), no gene assigned.
- O-Acetyl-L-serine [cytosol] → O-Acetyl-L-serine [periplasm]. O-Acetyl-L-serine export via facilitated transport, no gene assigned.
- Acetate [periplasm] + H+ [periplasm] ⇌ Acetate [cytosol] + H+ [cytosol]. Acetate reversible transport via proton symport (periplasm), no gene assigned.
- Acetate [periplasm] + Sodium [periplasm] → Acetate [cytosol] + Sodium [cytosol]. Na+/Acetate symport (periplasm), no gene assigned.
- Adenine [periplasm] + H+ [periplasm] ⇌ H+ [cytosol] + Adenine [cytosol]. Adenine transport via proton symport (reversible) (periplasm), no gene assigned.
- Adenosine [periplasm] + H+ [periplasm] → H+ [cytosol] + Adenosine [cytosol]. Adenosine transport in via proton symport (periplasm), no gene assigned.
- 2-Oxoglutarate [periplasm] + H+ [periplasm] ⇌ H+ [cytosol] + 2-Oxoglutarate [cytosol]. 2-oxoglutarate reversible transport via symport (periplasm), no gene assigned.
- ATP C10H12N5O13P3 [cytosol] + H2O [cytosol] + D-Alanyl-D-alanine [periplasm] → ADP C10H12N5O10P2 [cytosol] + H+ [cytosol] + D-Alanyl-D-alanine [cytosol] + Phosphate [cytosol]. D-alanyl-D-alanine (DalaDala) transport via ABC system (periplasm), no gene assigned.
- ATP C10H12N5O13P3 [cytosol] + H2O [cytosol] + ala-L [periplasm] → ADP C10H12N5O10P2 [cytosol] + H+ [cytosol] + ala-L [cytosol] + Phosphate [cytosol]. L-alanine transport via ABC system (periplasm), no gene assigned.
- ala-L [periplasm] + Sodium [periplasm] → ala-L [cytosol] + Sodium [cytosol]. L-alanine transport in via sodium symport (periplasm), no gene assigned.
- Allantoin [periplasm] + H+ [periplasm] ⇌ H+ [cytosol] + Allantoin [cytosol]. Allantoin transport in via proton symport (periplasm), no gene assigned.
- ATP C10H12N5O13P3 [cytosol] + H2O [cytosol] + all-D [periplasm] → ADP C10H12N5O10P2 [cytosol] + H+ [cytosol] + all-D [cytosol] + Phosphate [cytosol]. D-allose transport via ABC system (periplasm), no gene assigned.
- ATP C10H12N5O13P3 [cytosol] + H2O [cytosol] + arbtn-fe3 [periplasm] → ADP C10H12N5O10P2 [cytosol] + H+ [cytosol] + arbtn-fe3 [cytosol] + Phosphate [cytosol]. Aerobactin transport via ABC system (periplasm), no gene assigned.
- arab-L [periplasm] + H+ [periplasm] ⇌ H+ [cytosol] + arab-L [cytosol]. L-arabinose transport via proton symport (periplasm), no gene assigned.
- Phosphoenolpyruvate [cytosol] + ascb-L [periplasm] → Pyruvate [cytosol] + L-ascorbate-6-phosphate [cytosol]. L-ascorbate transport via PEP:Pyr PTS (periplasm), no gene assigned.
- asn-L [periplasm] + H+ [periplasm] ⇌ H+ [cytosol] + asn-L [cytosol]. L-asparagine reversible transport via proton symport (periplasm), no gene assigned.
- ATP C10H12N5O13P3 [cytosol] + H2O [cytosol] + asp-L [periplasm] → ADP C10H12N5O10P2 [cytosol] + H+ [cytosol] + asp-L [cytosol] + Phosphate [cytosol]. L-aspartate transport via ABC system (periplasm) (EC 3.6.3.21), no gene assigned.
- asp-L [periplasm] + 2 H+ [periplasm] → 2 H+ [cytosol] + asp-L [cytosol]. Aspartate transport via proton symport (2 H) (periplasm), no gene assigned.
- asp-L [periplasm] + 3 H+ [periplasm] → 3 H+ [cytosol] + asp-L [cytosol]. L-asparate transport via proton symport (3 H) (periplasm), no gene assigned.
- asp-L [periplasm] + H+ [periplasm] → H+ [cytosol] + asp-L [cytosol]. L-aspartate transport in via proton symport (periplasm), no gene assigned.
- ala-B [periplasm] + H+ [periplasm] → H+ [cytosol] + ala-B [cytosol]. Beta-alanine transport in via proton symport (periplasm), no gene assigned.
- ATP C10H12N5O13P3 [cytosol] + H2O [cytosol] + Butanesulfonate [periplasm] → Butanesulfonate [cytosol] + ADP C10H12N5O10P2 [cytosol] + H+ [cytosol] + Phosphate [cytosol]. Butanesulfonate transport via ABC system (periplasm), no gene assigned.
- Butyrate (n-C4:0) [periplasm] + H+ [periplasm] ⇌ Butyrate (n-C4:0) [cytosol] + H+ [cytosol]. Butyrate transport via proton symport, reversible (periplasm), no gene assigned.
- ATP C10H12N5O13P3 [cytosol] + H2O [cytosol] + Cobinamide [periplasm] → ADP C10H12N5O10P2 [cytosol] + H+ [cytosol] + Cobinamide [cytosol] + Phosphate [cytosol]. Cobinamide transport via ABC system (uptake, periplasm) (EC 3.6.3.33), no gene assigned.
- ATP C10H12N5O13P3 [cytosol] + H2O [cytosol] + Cob(I)alamin [periplasm] → ADP C10H12N5O10P2 [cytosol] + H+ [cytosol] + Cob(I)alamin [cytosol] + Phosphate [cytosol]. Cob(1)alamin transport via ABC system (periplasm) (EC 3.6.3.33), no gene assigned.
- ATP C10H12N5O13P3 [cytosol] + H2O [cytosol] + Choline C5H14NO [periplasm] → Choline C5H14NO [cytosol] + ADP C10H12N5O10P2 [cytosol] + H+ [cytosol] + Phosphate [cytosol]. Choline transport via ABC system (periplasm), no gene assigned.
- Choline C5H14NO [periplasm] + H+ [periplasm] → Choline C5H14NO [cytosol] + H+ [cytosol]. Choline transport via proton symport (periplasm), no gene assigned.
- Phosphoenolpyruvate [cytosol] + N,N'-diacetylchitobiose [periplasm] → Pyruvate [cytosol] + Diacetylchitobiose-6-phosphate [cytosol]. Chitobiose transport via PEP:Pyr PTS (periplasm), no gene assigned.
- ATP C10H12N5O13P3 [cytosol] + H2O [cytosol] + Coprogen [periplasm] → ADP C10H12N5O10P2 [cytosol] + H+ [cytosol] + Phosphate [cytosol] + Coprogen [cytosol]. Coprogen transport via ABC system (periplasm), no gene assigned.
- ATP C10H12N5O13P3 [cytosol] + H2O [cytosol] + L-Carnitine [periplasm] → ADP C10H12N5O10P2 [cytosol] + H+ [cytosol] + Phosphate [cytosol] + L-Carnitine [cytosol]. L-carnitine transport via ABC system (periplasm), no gene assigned.
- Gamma-butyrobetaine [cytosol] + L-Carnitine [periplasm] → Gamma-butyrobetaine [periplasm] + L-Carnitine [cytosol]. Carnitine/butyrobetaine antiporter (periplasm), no gene assigned.
- Cytosine [periplasm] + H+ [periplasm] → H+ [cytosol] + Cytosine [cytosol]. Cytosine transport in via proton symport (periplasm), no gene assigned.
- ATP C10H12N5O13P3 [cytosol] + H2O [cytosol] + Crotonobetaine [periplasm] → ADP C10H12N5O10P2 [cytosol] + H+ [cytosol] + Crotonobetaine [cytosol] + Phosphate [cytosol]. Crotonobetaine transport via ABC system (periplasm), no gene assigned.
- Crotonobetaine [periplasm] + H+ [periplasm] ⇌ H+ [cytosol] + Crotonobetaine [cytosol]. Cronobetaine outward transport (H+ antiport), no gene assigned.
- ATP C10H12N5O13P3 [cytosol] + H2O [cytosol] + cys-D [periplasm] → cys-D [cytosol] + ADP C10H12N5O10P2 [cytosol] + H+ [cytosol] + Phosphate [cytosol]. D-cysteine uptake via ABC system (periplasm), no gene assigned.
- ATP C10H12N5O13P3 [cytosol] + cys-L [cytosol] + H2O [cytosol] → ADP C10H12N5O10P2 [cytosol] + cys-L [periplasm] + H+ [cytosol] + Phosphate [cytosol]. L-cysteine export via ABC system (cytoplasm to periplasm) (EC 3.6.3.21), no gene assigned.
- Cytidine [periplasm] + H+ [periplasm] → H+ [cytosol] + Cytidine [cytosol]. Cytidine transport in via proton symport (periplasm), no gene assigned.
- dad-2 [periplasm] + H+ [periplasm] → H+ [cytosol] + dad-2 [cytosol]. Deoxyadenosine transport in via proton symport (periplasm), no gene assigned.
- ala-D [periplasm] + H+ [periplasm] → H+ [cytosol] + ala-D [cytosol]. D-alanine transport in via proton symport (periplasm), no gene assigned.
- 2-Dehydro-3-deoxy-D-gluconate [periplasm] + H+ [periplasm] ⇌ H+ [cytosol] + 2-Dehydro-3-deoxy-D-gluconate [cytosol]. 2-dehydro-3-deoxy-D-gluconate transport via proton symport, reversible (periplasm), no gene assigned.
- Deoxyguanosine [periplasm] + H+ [periplasm] → H+ [cytosol] + Deoxyguanosine [cytosol]. Deoxyguanosine transport in via proton symport (periplasm), no gene assigned.
- Deoxyinosine [periplasm] + H+ [periplasm] → H+ [cytosol] + Deoxyinosine [cytosol]. Deoxyinosine transport in via proton symport (periplasm), no gene assigned.
- Dimethyl sulfoxide [periplasm] ⇌ Dimethyl sulfoxide [cytosol]. Dimethyl sulfoxide transport via diffusion (periplasm), no gene assigned.
- H+ [periplasm] + ser-D [periplasm] → H+ [cytosol] + ser-D [cytosol]. D-serine transport in via proton symport (periplasm), no gene assigned.
- Deoxyuridine [periplasm] + H+ [periplasm] → H+ [cytosol] + Deoxyuridine [cytosol]. Deoxyuridine transport in via proton symport (periplasm), no gene assigned.
- ATP C10H12N5O13P3 [cytosol] + H2O [cytosol] + Ethanesulfonate [periplasm] → ADP C10H12N5O10P2 [cytosol] + H+ [cytosol] + Ethanesulfonate [cytosol] + Phosphate [cytosol]. Ethanesulfonate transport via ABC system (periplasm), no gene assigned.
- Ethanol [periplasm] ⇌ Ethanol [cytosol]. Ethanol reversible transport via diffusion (periplasm), no gene assigned.
- 2 Phosphate [cytosol] + D-Fructose 6-phosphate [periplasm] → 2 Phosphate [periplasm] + D-Fructose 6-phosphate [cytosol]. Fructose-6-phosphate transport via phosphate antiport (periplasm), no gene assigned.
- Enterochelin [cytosol] + H+ [periplasm] → H+ [cytosol] + Enterochelin [periplasm]. Enterochelin transport (secretion), no gene assigned.
- Formate [cytosol] → Formate [periplasm]. Formate transport via diffusion (cytoplasm to periplasm), no gene assigned.
- Fructoselysine [periplasm] + H+ [periplasm] → H+ [cytosol] + Fructoselysine [cytosol]. Fructoselysine transport via proton symport (periplasm), no gene assigned.
- D-Fructuronate [periplasm] + H+ [periplasm] ⇌ H+ [cytosol] + D-Fructuronate [cytosol]. D-fructuronate transport via proton symport, reversible (periplasm), no gene assigned.
- Phosphoenolpyruvate [cytosol] + D-Fructose [periplasm] → Pyruvate [cytosol] + D-Fructose 1-phosphate [cytosol]. D-fructose transport via PEP:Pyr PTS (periplasm), no gene assigned.
- fuc-L [periplasm] + H+ [periplasm] ⇌ H+ [cytosol] + fuc-L [cytosol]. L-fucose transport via proton symport (periplasm), no gene assigned.
- Fumarate [periplasm] + 2 H+ [periplasm] → 2 H+ [cytosol] + Fumarate [cytosol]. Fumarate transport via proton symport (2 H) (periplasm), no gene assigned.
- Fumarate [periplasm] + 3 H+ [periplasm] → 3 H+ [cytosol] + Fumarate [cytosol]. Fumarate transport via proton symport (3 H) (periplasm), no gene assigned.
- ATP C10H12N5O13P3 [cytosol] + H2O [cytosol] + Sn-Glycero-3-phosphocholine [periplasm] → Sn-Glycero-3-phosphocholine [cytosol] + ADP C10H12N5O10P2 [cytosol] + H+ [cytosol] + Phosphate [cytosol]. Sn-glycerol-3-phosphocholine transport via ABC system (periplasm), no gene assigned.
- ATP C10H12N5O13P3 [cytosol] + H2O [cytosol] + Sn-Glycero-3-phosphoethanolamine [periplasm] → Sn-Glycero-3-phosphoethanolamine [cytosol] + ADP C10H12N5O10P2 [cytosol] + H+ [cytosol] + Phosphate [cytosol]. Sn-glycerol-3-phosphoethanolamine transport via ABC system (periplasm), no gene assigned.
- ATP C10H12N5O13P3 [cytosol] + H2O [cytosol] + Glycerophosphoglycerol [periplasm] → ADP C10H12N5O10P2 [cytosol] + H+ [cytosol] + Glycerophosphoglycerol [cytosol] + Phosphate [cytosol]. Sn-glycerol-3-phosphoglycerol transport via ABC system (periplasm), no gene assigned.
- ATP C10H12N5O13P3 [cytosol] + H2O [cytosol] + Sn-Glycero-3-phospho-1-inositol [periplasm] → Sn-Glycero-3-phospho-1-inositol [cytosol] + ADP C10H12N5O10P2 [cytosol] + H+ [cytosol] + Phosphate [cytosol]. Sn-glycerol-3-phosphoethanolamine transport via ABC system (periplasm), no gene assigned.
- 2 Phosphate [cytosol] + D-Glucose 6-phosphate [periplasm] → D-Glucose 6-phosphate [cytosol] + 2 Phosphate [periplasm]. Glucose-6-phosphate transport via phosphate antiport (periplasm), no gene assigned.
- galctn-L [periplasm] + H+ [periplasm] → H+ [cytosol] + galctn-L [cytosol]. L-galactonate transport via proton symport (periplasm), no gene assigned.
- galctn-D [periplasm] + H+ [periplasm] → galctn-D [cytosol] + H+ [cytosol]. D-galactonate transport via proton symport (periplasm), no gene assigned.
- galct-D [periplasm] + H+ [periplasm] ⇌ H+ [cytosol] + galct-D [cytosol]. D-galactarte transport via proton symport, reversible (periplasm), no gene assigned.
- Phosphoenolpyruvate [cytosol] + Galactitol [periplasm] → Pyruvate [cytosol] + Galactitol 1-phosphate [cytosol]. Galactitol transport via PEP:Pyr PTS (periplasm), no gene assigned.
- D-Galacturonate [periplasm] + H+ [periplasm] ⇌ D-Galacturonate [cytosol] + H+ [cytosol]. D-galacturonate transport via proton symport, reversible (periplasm), no gene assigned.
- D-Galactose [periplasm] + H+ [periplasm] → H+ [cytosol] + D-Galactose [cytosol]. D-galactose transport in via proton symport (periplasm), no gene assigned.
- 2 Phosphate [cytosol] + D-Glucosamine 6-phosphate [periplasm] → D-Glucosamine 6-phosphate [cytosol] + 2 Phosphate [periplasm]. D-Glucosamine 6-phosphate transport via phosphate antiport (periplasm), no gene assigned.
- Phosphoenolpyruvate [cytosol] + D-Glucosamine [periplasm] → Pyruvate [cytosol] + D-Glucosamine 6-phosphate [cytosol]. D-glucosamine transport via PEP:Pyr PTS (periplasm), no gene assigned.
- D-Gluconate [periplasm] + H+ [periplasm] ⇌ H+ [cytosol] + D-Gluconate [cytosol]. D-gluconate transport via proton symport, reversible (periplasm), no gene assigned.
- ATP C10H12N5O13P3 [cytosol] + H2O [cytosol] + glc-D [periplasm] → ADP C10H12N5O10P2 [cytosol] + H+ [cytosol] + Phosphate [cytosol] + glc-D [cytosol]. D-glucose transport via ABC system (periplasm) (EC 3.6.3.17), no gene assigned.
- Phosphoenolpyruvate [cytosol] + glc-D [periplasm] → Pyruvate [cytosol] + D-Glucose 6-phosphate [cytosol]. D-glucose transport via PEP:Pyr PTS (periplasm), no gene assigned.
- glc-D [periplasm] + H+ [periplasm] → H+ [cytosol] + glc-D [cytosol]. D-glucose transport in via proton symport (periplasm), no gene assigned.
- ATP C10H12N5O13P3 [cytosol] + H2O [cytosol] + gln-L [periplasm] → ADP C10H12N5O10P2 [cytosol] + H+ [cytosol] + Phosphate [cytosol] + gln-L [cytosol]. L-glutamine transport via ABC system (periplasm) (EC 3.6.3.21), no gene assigned.
- ATP C10H12N5O13P3 [cytosol] + H2O [cytosol] + glu-L [periplasm] → ADP C10H12N5O10P2 [cytosol] + H+ [cytosol] + glu-L [cytosol] + Phosphate [cytosol]. L-glutamate transport via ABC system (periplasm) (EC 3.6.3.21), no gene assigned.
- 4-Aminobutanoate [cytosol] + glu-L [periplasm] ⇌ glu-L [cytosol] + 4-Aminobutanoate [periplasm]. 4-aminobutyrate/glutamate antiport (periplasm), no gene assigned.
- 4-Aminobutanoate [periplasm] + H+ [periplasm] → H+ [cytosol] + 4-Aminobutanoate [cytosol]. 4-aminobutyrate transport in via proton symport (periplasm), no gene assigned.
- glu-L [periplasm] + H+ [periplasm] ⇌ H+ [cytosol] + glu-L [cytosol]. L-glutamate transport via proton symport, reversible (periplasm), no gene assigned.
- glu-L [periplasm] + Sodium [periplasm] → glu-L [cytosol] + Sodium [cytosol]. Na+/glutamate symport (periplasm), no gene assigned.
- D-Glyceraldehyde [periplasm] ⇌ D-Glyceraldehyde [cytosol]. Glyceraldehyde facilitated diffusion (periplasm), no gene assigned.
- ATP C10H12N5O13P3 [cytosol] + H2O [cytosol] + Glycine betaine [periplasm] → ADP C10H12N5O10P2 [cytosol] + H+ [cytosol] + Glycine betaine [cytosol] + Phosphate [cytosol]. Glycine betaine transport via ABC system (periplasm), no gene assigned.
- Glycine betaine [periplasm] + H+ [periplasm] → H+ [cytosol] + Glycine betaine [cytosol]. Glycine betaine transport via proton symport (periplasm), no gene assigned.
- ATP C10H12N5O13P3 [cytosol] + H2O [cytosol] + Glycerol 2-phosphate [periplasm] → ADP C10H12N5O10P2 [cytosol] + H+ [cytosol] + Glycerol 2-phosphate [cytosol] + Phosphate [cytosol]. Sn-Glycerol 2-phosphate transport via ABC system (periplasm), no gene assigned.
- ATP C10H12N5O13P3 [cytosol] + H2O [cytosol] + Glycerol 3-phosphate [periplasm] → ADP C10H12N5O10P2 [cytosol] + H+ [cytosol] + Phosphate [cytosol] + Glycerol 3-phosphate [cytosol]. Sn-Glycerol 3-phosphate transport via ABC system (periplasm) (EC 3.6.3.20), no gene assigned.
- (R)-Glycerate [periplasm] + H+ [periplasm] ⇌ H+ [cytosol] + (R)-Glycerate [cytosol]. D-glycerate transport via proton symport, reversible (periplasm), no gene assigned.
- Glycolate C2H3O3 [periplasm] + Sodium [periplasm] → Sodium [cytosol] + Glycolate C2H3O3 [cytosol]. Glycolate transport via sodium symport (periplasm), no gene assigned.
- Glycine [periplasm] + H+ [periplasm] → H+ [cytosol] + Glycine [cytosol]. Glycine transport in via proton symport (periplasm), no gene assigned.
- Glycine [periplasm] + Sodium [periplasm] → Sodium [cytosol] + Glycine [cytosol]. Glycine transport in via sodium symport (periplasm), no gene assigned.
- Guanosine [periplasm] + H+ [periplasm] → H+ [cytosol] + Guanosine [cytosol]. Guanosine transport in via proton symport (periplasm), no gene assigned.
- Guanine [periplasm] + H+ [periplasm] → H+ [cytosol] + Guanine [cytosol]. Guanine transport in via proton symport (periplasm), no gene assigned.